glycogen degradation I in Thalassiosira pseudonana
Subsystem of phaeogem Thalassiosira pseudonana, a genome-scale metabolic model of Thalassiosira pseudonana. It holds 4 reactions and 14 genes.

1. glycogen phosphorylase
   a glycogen + phosphate → an α-limit dextrin + α-D-glucopyranose 1-phosphate  (cytosol)
   Genes: (THAPSDRAFT_7627) or (THAPSDRAFT_31001)

2. phosphoglucomutase
   α-D-glucopyranose 1-phosphate ⇌ D-glucopyranose 6-phosphate  (cytosol)
   Genes: (THAPSDRAFT_25753) or (THAPS_263111) or (THAPSDRAFT_262059) or (THAPSDRAFT_260958) or (THAPSDRAFT_270348) or (THAPSDRAFT_268621)

3. Maltodextrin glucosidase (maltotriose)
   maltotriose + H2O → D-glucopyranose + maltose  (cytosol)
   Genes: (THAPS_41300) or (THAPSDRAFT_22368)

4. glucokinase
   D-glucopyranose + ATP → D-glucopyranose 6-phosphate + ADP + H+  (cytosol)
   Genes: (THAPSDRAFT_268372) or (THAPSDRAFT_261320) or (THAPSDRAFT_263566) or (THAPSDRAFT_263374)